CoA synthesis in Pseudomonas stutzeri KOS6
Subsystem of AGORA2 Pseudomonas stutzeri KOS6, a genome-scale metabolic model of Pseudomonas stutzeri KOS6, version 2.01. It holds 11 reactions and 11 genes.
Reactions are grouped by the subsystem they have in other AGORA2 strains.

- 3-methyl-2-oxobutanoate + Water + 5,10-Methylenetetrahydrofolate -> 2-Dehydropantoate + 5,6,7,8-Tetrahydrofolate in the cytoplasm. 3-methyl-2-oxobutanoate hydroxymethyltransferase (EC 2.1.2.11), encoded by B597_RS28785.
- 2-Dehydropantoate + proton + Nicotinamide adenine dinucleotide phosphate - reduced <-> Nicotinamide adenine dinucleotide phosphate + (R)-Pantoate in the cytoplasm. 2 dehydropantoate 2 reductase (EC 1.1.1.169), encoded by B597_RS28585 or B597_RS38505 or B597_RS28185.
- beta-alanine + ATP + (R)-Pantoate -> AMP + proton + (R)-Pantothenate + Diphosphate in the cytoplasm. pantothenate synthase (EC 6.3.2.1), encoded by B597_RS28790.
- ATP + (R)-Pantothenate -> D-4-Phosphopantothenate + ADP + proton in the cytoplasm. Pantothenate Kinase (EC 2.7.1.33), encoded by B597_RS36400.
- D-4-Phosphopantothenate + ATP + L-cysteine -> N-((R)-4-Phosphopantothenoyl)-L-cysteine + AMP + proton + Diphosphate in the cytoplasm. Phosphopantothenate-Cysteine Ligase (EC 6.3.2.-, 6.3.2.5), encoded by B597_RS35580.
- N-((R)-4-Phosphopantothenoyl)-L-cysteine + proton -> Carbon dioxide + Pantetheine 4-phosphate in the cytoplasm. Phosphopantothenoylcysteine Decarboxylase (EC 4.1.1.36), encoded by B597_RS35580 and B597_RS35580.
- ATP + proton + Pantetheine 4-phosphate -> Dephospho-CoA + Diphosphate in the cytoplasm. Phosphopantetheine Adenylyltransferase (Ec 2.7.7.3), encoded by B597_RS31675.
- ATP + Dephospho-CoA -> ADP + Coenzyme A + proton in the cytoplasm. Dephospho Coenzyme A Kinase (EC 2.7.1.24), encoded by B597_RS41825.
- D-4-Phosphopantothenate + CTP + L-cysteine -> N-((R)-4-Phosphopantothenoyl)-L-cysteine + CMP + proton + Diphosphate in the cytoplasm. (R)-4-Phosphopantothenate:L-Cysteine Ligase Ec:6.3.2.5, encoded by B597_RS35580.
- apoprotein + Coenzyme A -> acyl carrier protein + proton + adenosine 3,5-bismonophosphate(4-) in the cytoplasm. acyl-carrier protein synthase (EC 2.7.8.7), encoded by B597_RS24365.
- acyl carrier protein + Water -> apoprotein + proton + Pantetheine 4-phosphate in the cytoplasm. [acyl-carrier-protein] phosphodiesterase (EC 3.1.4.14), encoded by B597_RS42210.

Genes: B597_RS24365, B597_RS42210, B597_RS41825, B597_RS28585, B597_RS38505, B597_RS28185, B597_RS28785, B597_RS28790, B597_RS36400, B597_RS35580, B597_RS31675